Fatty Acid Degradation in Levilactobacillus brevis
Subsystem of Lactobacillus brevis strain EF (Tjmoutinho/Lactobacillus), a genome-scale metabolic model of Levilactobacillus brevis. It holds 3 reactions and 8 genes.
The model file names no subsystems; reactions are grouped by the subsystem or pathway that their identifiers have in BiGG, VMH, KEGG or MetaCyc, so a group may be only a fragment of its pathway.

- NAD + (S)-3-Hydroxybutyryl-CoA <=> NADH + H+ + Acetoacetyl-CoA in the cytosol. (S)-3-Hydroxybutanoyl-CoA:NAD+ oxidoreductase (EC 1.1.1.211, 1.1.1.35), encoded by 1580__SBML_DOTpSBML_DOT__peg_._2386 or 1580__SBML_DOTpSBML_DOT__peg_._2386.
- 2 Acetyl-CoA <=> CoA + Acetoacetyl-CoA in the cytosol. Acetyl-CoA:acetyl-CoA C-acetyltransferase (EC 2.3.1.9), encoded by 1580__SBML_DOTpSBML_DOT__peg_._230 or 1580__SBML_DOTpSBML_DOT__peg_._230.
- NAD + 1-Alcohol <=> NADH + H+ + RCHO in the cytosol. primary_alcohol:NAD+ oxidoreductase (EC 1.1.1.1, 1.1.1.71), encoded by 1580__SBML_DOTpSBML_DOT__peg_._1789 or 1580__SBML_DOTpSBML_DOT__peg_._179 or 1580__SBML_DOTpSBML_DOT__peg_._1944 or 1580__SBML_DOTpSBML_DOT__peg_._2750 or 1580__SBML_DOTpSBML_DOT__peg_._2911 or 1580__SBML_DOTpSBML_DOT__peg_._321.